1359162.3 (emmamglass/PATHGENN): Fatty acid elongation
Organism: Anaplasma phagocytophilum str. Webster
13 reactions and 2 genes.
The model file names no subsystems; reactions are grouped by the subsystem or pathway that their identifiers have in BiGG, VMH, KEGG or MetaCyc, so a group may be only a fragment of its pathway.
Gene identifiers with a prefix, such as amw:U370_02815, appear to be sequence matches in KEGG and can belong to other species.

1. 3-Hydroxyacyl-Coa Dehydrogenase (C16:0), EC 1.1.1.211, 1.1.1.35
   3-Oxopalmitoyl-CoA + NADH + H+ <=> (S)-3-Hydroxyhexadecanoyl-CoA + NAD  (cytosol)
   Genes: amw:U370_02815

2. Enoyl-Coa Hydratase (C16:0), EC 4.2.1.17, 4.2.1.74
   (S)-3-Hydroxyhexadecanoyl-CoA <=> (2E)-Hexadecenoyl-CoA + H2O  (cytosol)
   Genes: dex:HWD60_13890

3. 3-Hydroxyacyl-Coa Dehydrogenase (C8:0), EC 1.1.1.211, 1.1.1.35
   3-Oxooctanoyl-CoA + NADH + H+ <=> (S)-Hydroxyoctanoyl-CoA + NAD  (cytosol)
   Genes: amw:U370_02815

4. Enoyl-Coa Hydratase (C8:0), EC 4.2.1.17, 4.2.1.74
   (S)-Hydroxyoctanoyl-CoA <=> (2E)-Octenoyl-CoA + H2O  (cytosol)
   Genes: dex:HWD60_13890

5. 3-Hydroxyacyl-Coa Dehydrogenase (C10:0), EC 1.1.1.211, 1.1.1.35
   3-Oxodecanoyl-CoA + NADH + H+ <=> (S)-Hydroxydecanoyl-CoA + NAD  (cytosol)
   Genes: amw:U370_02815

6. Enoyl-Coa Hydratase (C10:0), EC 4.2.1.17, 4.2.1.74
   (S)-Hydroxydecanoyl-CoA <=> (2E)-Decenoyl-CoA + H2O  (cytosol)
   Genes: dex:HWD60_13890

7. 3-Hydroxyacyl-Coa Dehydrogenase (C12:0), EC 1.1.1.211, 1.1.1.35
   3-Oxododecanoyl-CoA + NADH + H+ <=> (S)-3-Hydroxydodecanoyl-CoA + NAD  (cytosol)
   Genes: amw:U370_02815

8. Enoyl-Coa Hydratase (C12:0), EC 4.2.1.17, 4.2.1.74
   (S)-3-Hydroxydodecanoyl-CoA <=> (2E)-Dodecenoyl-CoA + H2O  (cytosol)
   Genes: dex:HWD60_13890

9. 3-Hydroxyacyl-Coa Dehydrogenase (C6:0), EC 1.1.1.211, 1.1.1.35
   3-Oxohexanoyl-CoA + NADH + H+ <=> (S)-Hydroxyhexanoyl-CoA + NAD  (cytosol)
   Genes: amw:U370_02815

10. Enoyl-Coa Hydratase (C6:0), EC 4.2.1.-, 4.2.1.17, 4.2.1.74
   (S)-Hydroxyhexanoyl-CoA <=> (2E)-Hexenoyl-CoA + H2O  (cytosol)
   Genes: dex:HWD60_13890

11. 3-Hydroxyacyl-Coa Dehydrogenase (C14:0), EC 1.1.1.211, 1.1.1.35
   3-Oxotetradecanoyl-CoA + NADH + H+ <=> (S)-3-Hydroxytetradecanoyl-CoA + NAD  (cytosol)
   Genes: amw:U370_02815

12. Enoyl-Coa Hydratase (C14:0), EC 4.2.1.17, 4.2.1.74
   (S)-3-Hydroxytetradecanoyl-CoA <=> (2E)-Tetradecenoyl-CoA + H2O  (cytosol)
   Genes: dex:HWD60_13890

13. (3S)-3-Hydroxyacyl-CoA hydro-lyase, EC 4.2.1.-, 4.2.1.134, 4.2.1.17
   (S)-3-Hydroxyacyl-CoA <=> trans-2-Enoyl-CoA + H2O  (cytosol)
   Genes: dex:HWD60_13890